AGORA 1.03 Bacteroides caccae ATCC 43185: Citric acid cycle
Organism: Bacteroides caccae ATCC 43185
17 reactions and 17 genes.

1. Aconitase, EC 4.2.1.3
   Citrate <-> Isocitrate  (cytosol)
   Genes: 411901.7.peg.2961

2. aconitase (half-reaction B, Isocitrate hydro-lyase), EC 4.2.1.3
   cis-Aconitate + H2O <-> Isocitrate  (cytosol)
   Genes: 411901.7.peg.2961

3. Isocitrate Dehydrogenase (NADP)
   Isocitrate + NADP+ -> 2-Oxoglutarate + CO2 + NADPH  (cytosol)
   Genes: 411901.7.peg.2962

4. 2-oxoglutarate synthase (rev)
   CO2 + Reduced ferredoxin + Succinyl-CoA <-> 2-Oxoglutarate + CoA + Oxidized ferredoxin + H+  (cytosol)
   Genes: (411901.7.peg.2156 and 411901.7.peg.2157 and 411901.7.peg.2159) or (411901.7.peg.34 and 411901.7.peg.35)

5. aconitase (half-reaction A, Citrate hydro-lyase), EC 4.2.1.3
   Citrate <-> cis-Aconitate + H2O  (cytosol)
   Genes: 411901.7.peg.2961

6. Oxaloacetate synthase, reversible
   Citrate + CoA + H+ <-> Acetyl-CoA + H2O + Oxaloacetate  (cytosol)
   Genes: 411901.7.peg.2963

7. Malate Dehydrogenase, EC 1.1.1.299, 1.1.1.37
   (S)-malate(2-) + NAD+ <-> H+ + NADH + Oxaloacetate  (cytosol)
   Genes: 411901.7.peg.309 or 411901.7.peg.3209

8. phosphoenolpyruvate carboxykinase
   ATP + Oxaloacetate <-> ADP + CO2 + Phosphoenolpyruvate  (cytosol)
   Genes: 411901.7.peg.94

9. succinate dehyrdogenase
   FADH2 + Ubiquinone-8 <-> FAD + Ubiquinol-8  (cytosol)
   Genes: 411901.7.peg.1190 and 411901.7.peg.1191

10. fumarate reductase
   Fumarate + Menaquinol 8 -> Menaquinone 8 + Succinate  (cytosol)
   Genes: 411901.7.peg.1190 and 411901.7.peg.1191

11. succinate dehydrogenase (irreversible) (menaquinone8)
   Menaquinone 8 + Succinate -> Fumarate + Menaquinol 8  (cytosol)
   Genes: 411901.7.peg.1189 and 411901.7.peg.1190 and 411901.7.peg.1191

12. fumarate reductase, EC 1.3.99.1
   2-Demethylmenaquinol 8 + Fumarate -> 2-Demethylmenaquinone 8 + Succinate  (cytosol)
   Genes: 411901.7.peg.1190 and 411901.7.peg.1191

13. succinate dehydrogenase, EC 1.3.5.1
   FAD + Succinate <-> FADH2 + Fumarate  (cytosol)
   Genes: 411901.7.peg.1190 and 411901.7.peg.1191

14. fumarate reductase
   Fumarate + Ubiquinol-8 -> Ubiquinone-8 + Succinate  (cytosol)

15. succinate dehydrogenase (irreversible)
   Ubiquinone-8 + Succinate -> Fumarate + Ubiquinol-8  (cytosol)
   Genes: 411901.7.peg.1190 and 411901.7.peg.1191

16. Fumarase, EC 4.2.1.2
   Fumarate + H2O <-> (S)-malate(2-)  (cytosol)
   Genes: 411901.7.peg.2785

17. succinyl-CoA synthetase (ADP-forming), EC 6.2.1.5
   ATP + CoA + Succinate <-> ADP + phosphate + Succinyl-CoA  (cytosol)
   Genes: 411901.7.peg.612 and 411901.7.peg.613

Genes: 411901.7.peg.2961, 411901.7.peg.1190, 411901.7.peg.1191, 411901.7.peg.2785, 411901.7.peg.2962, 411901.7.peg.309, 411901.7.peg.3209, 411901.7.peg.2963, 411901.7.peg.2156, 411901.7.peg.2157, 411901.7.peg.2159, 411901.7.peg.34, 411901.7.peg.35, 411901.7.peg.94, 411901.7.peg.1189, 411901.7.peg.612, 411901.7.peg.613